Tyrosine metabolism - Curtobacterium sp. TXMA1
KEGG pathway curt00350
Organism: Curtobacterium sp. TXMA1 (Prokaryotes > Bacteria > Actinomycetota > Curtobacterium)
Derived from the reference map by orthology, which does not show that the pathway is active here.
Only part of this genome's gene assignments is listed here.
Class: Metabolism > Amino acid metabolism

Reactions
- Succinate semialdehyde => Succinate. Succinate semialdehyde + NAD+ + H2O <=> Succinate + NADH + H+ (R00713, EC 1.2.1.16). Catalysed by succinate-semialdehyde dehydrogenase / glutarate-semialdehyde dehydrogenase: LCG91_10635.
- Succinate semialdehyde => Succinate. Succinate semialdehyde + NADP+ + H2O <=> Succinate + NADPH + H+ (R00714, EC 1.2.1.16, 1.2.1.79). Catalysed by succinate-semialdehyde dehydrogenase / glutarate-semialdehyde dehydrogenase: LCG91_10635.
